# De Novo Triacylglycerol Biosynthesis TG(20:0/a-13:0/i-22:0) (SMP0101986, PW103026)

Organism: Mus musculus
Category: Metabolic

## Reactions
1. NADH + Dihydroxyacetone phosphate + Hydrogen Ion => NAD + Glycerol 3-phosphate; catalysed by Glycerol-3-phosphate dehydrogenase [NAD(+)], cytoplasmic (Gpd1)
2. Eicosanoyl-CoA + Glycerol 3-phosphate => Coenzyme A + LPA(20:0/0:0); catalysed by Glycerol-3-phosphate acyltransferase 1, mitochondrial (Gpam)
3. Transport: LPA(20:0/0:0) [Mitochondrial Outer Membrane] => LPA(20:0/0:0) [Endoplasmic Reticulum Membrane]
4. Anteisotridecanoyl-CoA + LPA(20:0/0:0) => Coenzyme A + PA(20:0/a-13:0); catalysed by 1-acyl-sn-glycerol-3-phosphate acyltransferase beta (Agpat2)
5. PA(20:0/a-13:0) + Water => Phosphate + DG(20:0/a-13:0/0:0); catalysed by Phosphatidate phosphatase LPIN1 (Lpin1)
6. Isodocosanoyl-CoA + DG(20:0/a-13:0/0:0) => Coenzyme A + TG(20:0/a-13:0/i-22:0); catalysed by Diacylglycerol O-acyltransferase 1 (Dgat1)

## Linked pathways
Glycolysis via Dihydroxyacetone phosphate

## Proteins
Diacylglycerol O-acyltransferase 1 (Dgat1, Q9Z2A7); Glycerol-3-phosphate acyltransferase 1, mitochondrial (Gpam, Q61586); Phosphatidate phosphatase LPIN1 (Lpin1, Q91ZP3); 1-acyl-sn-glycerol-3-phosphate acyltransferase beta (Agpat2, Q8K3K7); Glycerol-3-phosphate dehydrogenase [NAD(+)], cytoplasmic (Gpd1, P13707)

## Metabolites
Anteisotridecanoyl-CoA; Coenzyme A; DG(20:0/a-13:0/0:0); Dihydroxyacetone phosphate; Eicosanoyl-CoA; Glycerol 3-phosphate; Hydrogen Ion; Isodocosanoyl-CoA; LPA(20:0/0:0); NAD; NADH; PA(20:0/a-13:0); Phosphate; TG(20:0/a-13:0/i-22:0); Water

## Description
A triglyceride (TG, triacylglycerol, TAG, or triacylglyceride) is an ester derived from glycerol and three fatty acids. Triglycerides are the main constituents of body fat in humans and other animals, as well as vegetable fat. They are also present in the blood to enable the bidirectional transference of adipose fat and blood glucose from the liver, and are a major component of human skin oils (Wikipedia). De novo biosynthesis of triglycerides is also known as the phosphatidic acid pathway, and it is mainly associated with the liver and adipose tissue. All membrane-localized enzymes are coloured dark green in the image. First, dihydroxyacetone phosphate (or glycerone phosphate) from glycolysis is used by the cytosolic enzyme glycerol-3-phosphate dehydrogenase [NAD(+)] to synthesize sn-glycerol 3-phosphate. Second, the mitochondrial outer membrane enzyme glycerol-3-phosphate acyltransferase esterifies an acyl-group to the sn-1 position of sn-glycerol 3-phosphate to form 1-acyl-sn-glycerol 3-phosphate (lysophosphatidic acid or LPA). The next three steps are localized to the endoplasmic reticulum membrane. The enzyme 1-acyl-sn-glycerol-3-phosphate acyltransferase converts LPA into phosphatidic acid (1,2-diacyl-sn-glycerol 3-phosphate) by esterifying an acyl-group to the sn-2 position of the glycerol backbone. Next, magnesium-dependent phosphatidate phosphatase catalyzes the conversion of phosphatidic acid into diacylglycerol. Last, the enzyme diacylglycerol O-acyltransferase synthesizes triacylglycerol from diacylglycerol and a fatty acyl-CoA.